Pathway: Metabolic pathways - Prosthecochloris sp. CIB 2401 (part 5 of 6)
KEGG pathway proc01100
Organism: Prosthecochloris sp. CIB 2401 (Prokaryotes > Bacteria > Chlorobiota > Prosthecochloris)
Genes are placed on KEGG's reference pathway by orthology. The organism may not use every step.

## Further reactions
- Thiamin monophosphate <=> Thiamine. Thiamin monophosphate + H2O <=> Thiamine + Orthophosphate (R02135, EC 3.1.3.1, 3.1.3.100). Catalysed by alkaline phosphatase: phoB_1; ribosome biogenesis GTPase / thiamine phosphate phosphatase: rsgA (Ptc2401_01948).
- 2-trans,6-trans-Farnesal <=> Farnesoic acid. 2-trans,6-trans-Farnesal + NAD+ + H2O <=> Farnesoic acid + NADH + H+ (R08146, EC 1.2.1.3). Catalysed by aldehyde dehydrogenase (NAD+): alkH (Ptc2401_01993).
- ADP-glucose <=> Amylose. ADP-glucose + Amylose <=> ADP + Amylose (R02421, EC 2.4.1.21). Catalysed by starch synthase: glgA (Ptc2401_02076).
- N-Acetyl-D-mannosamine 6-phosphate <=> N-Acetylneuraminate 9-phosphate. N-Acetylneuraminate 9-phosphate + Orthophosphate <=> N-Acetyl-D-mannosamine 6-phosphate + Phosphoenolpyruvate + H2O (R04435, EC 2.5.1.56). Catalysed by N-acetylneuraminate synthase: spsE.
- Lycopene <=> 1-Hydroxy-1,2-dihydrolycopene. Lycopene + H2O <=> 1-Hydroxy-1,2-dihydrolycopene (R07519, EC 4.2.1.131). Catalysed by carotenoid 1,2-hydratase: Ptc2401_01879.
- Anhydrorhodovibrin <=> Rhodovibrin. Anhydrorhodovibrin + H2O <=> Rhodovibrin (R07522, EC 4.2.1.131). Catalysed by carotenoid 1,2-hydratase: Ptc2401_01879.
- Ammonia <=> L-Glutamine. ATP + L-Glutamate + Ammonia <=> ADP + Orthophosphate + L-Glutamine (R00253, EC 6.3.1.2). Catalysed by glutamine synthetase: Ptc2401_00678.
- (2R)-3-Sulfolactate <=> 3-Sulfopyruvate. (2R)-3-Sulfolactate + NAD+ <=> 3-Sulfopyruvate + NADH + H+ (R07136, EC 1.1.1.37). Catalysed by malate dehydrogenase: mdh.
- L-Tyrosine <=> 3-(4-Hydroxyphenyl)pyruvate. L-Tyrosine + 2-Oxoglutarate <=> 3-(4-Hydroxyphenyl)pyruvate + L-Glutamate (R00734, EC 2.6.1.1, 2.6.1.9). Catalysed by aspartate aminotransferase: Ptc2401_00787; histidinol-phosphate aminotransferase: hisC2.
- Palmitoyl-CoA <=> 3-Dehydrosphinganine. Palmitoyl-CoA + L-Serine <=> 3-Dehydrosphinganine + CoA + CO2 (R01281, EC 2.3.1.50). Catalysed by serine palmitoyltransferase: bioF_1 (Ptc2401_02043).
- 3-Aminopropanal <=> beta-Alanine. 3-Aminopropanal + NAD+ + H2O <=> beta-Alanine + NADH + H+ (R00904, EC 1.2.1.3). Catalysed by aldehyde dehydrogenase (NAD+): alkH.
- 8-Amino-7-(carboxyamino)nonanoate <=> Dethiobiotin. 8-Amino-7-(carboxyamino)nonanoate + ATP <=> Dethiobiotin + ADP + Orthophosphate (R12934, EC 6.3.3.3). Catalysed by dethiobiotin synthetase: bioD1.
- Decaprenol phosphate + UDP-N-acetyl-D-glucosamine <=> GlcNAc-pyrophosphoryldecaprenol. UDP-N-acetyl-D-glucosamine + Decaprenol phosphate <=> UMP + GlcNAc-pyrophosphoryldecaprenol (R12075, EC 2.7.8.35). Catalysed by UDP-GlcNAc:undecaprenyl-phosphate/decaprenyl-phosphate GlcNAc-1-phosphate transferase: wecA_1 (Ptc2401_00797), wecA_2 (Ptc2401_00802).
- gamma-Carotene <=> 1'-Hydroxy-gamma-carotene. gamma-Carotene + H2O <=> 1'-Hydroxy-gamma-carotene (R07516, EC 4.2.1.131). Catalysed by carotenoid 1,2-hydratase: Ptc2401_01879.
- 1D-myo-Inositol 3-phosphate <=> myo-Inositol. 1D-myo-Inositol 3-phosphate + H2O <=> myo-Inositol + Orthophosphate (R01187, EC 3.1.3.25). Catalysed by myo-inositol-1(or 4)-monophosphatase: suhB (Ptc2401_00521).
- L-Arginine <=> Agmatine. L-Arginine <=> Agmatine + CO2 (R00566, EC 4.1.1.19). Catalysed by arginine decarboxylase: Ptc2401_01624.
- N4-Acetylaminobutanal <=> 4-Acetamidobutanoate. N4-Acetylaminobutanal + NAD+ + H2O <=> 4-Acetamidobutanoate + NADH + H+ (R05050, EC 1.2.1.3). Catalysed by aldehyde dehydrogenase (NAD+): alkH.
- UDP-alpha-D-galactose <=> UDP-glucose. UDP-glucose <=> UDP-alpha-D-galactose (R00291, EC 5.1.3.2). Catalysed by UDP-glucose 4-epimerase: galE_2 (Ptc2401_02265).
- 1-Acyl-sn-glycerol 3-phosphate <=> Phosphatidate. Phosphatidate + CoA <=> 1-Acyl-sn-glycerol 3-phosphate + Acyl-CoA (R02241, EC 2.3.1.51). Catalysed by 1-acyl-sn-glycerol-3-phosphate acyltransferase: plsC (Ptc2401_00238), Ptc2401_01025.
- 2,5-Dioxopentanoate <=> 2-Oxoglutarate. 2,5-Dioxopentanoate + NADP+ + H2O <=> 2-Oxoglutarate + NADPH + H+ (R00264, EC 1.2.1.3). Catalysed by aldehyde dehydrogenase (NAD+): alkH.
- (S)-1-Pyrroline-5-carboxylate <=> L-Proline. L-Proline + NAD+ <=> (S)-1-Pyrroline-5-carboxylate + NADH + H+ (R01248, EC 1.5.1.2). Catalysed by pyrroline-5-carboxylate reductase: proC.
- N-Acetylmuramate <=> N-Acetylmuramic acid alpha-1-phosphate. N-Acetylmuramate + ATP <=> N-Acetylmuramic acid alpha-1-phosphate + ADP (R11024, EC 2.7.1.221). Catalysed by N-acetylmuramate 1-kinase: Ptc2401_00210.
- O-Phospho-L-serine <=> L-Serine. O-Phospho-L-serine + H2O <=> L-Serine + Orthophosphate (R00582, EC 3.1.3.3). Catalysed by phosphoserine phosphatase: serB (Ptc2401_00283).
- Prephenate <=> Phenylpyruvate. Prephenate <=> Phenylpyruvate + H2O + CO2 (R01373, EC 4.2.1.51). Catalysed by prephenate dehydratase: pheA (Ptc2401_00516).
- Phenylpyruvate <=> L-Phenylalanine. L-Phenylalanine + 2-Oxoglutarate <=> Phenylpyruvate + L-Glutamate (R00694, EC 2.6.1.1, 2.6.1.9). Catalysed by aspartate aminotransferase: Ptc2401_00787; histidinol-phosphate aminotransferase: hisC2.
- Prephenate <=> 3-(4-Hydroxyphenyl)pyruvate. Prephenate + NAD+ <=> 3-(4-Hydroxyphenyl)pyruvate + CO2 + NADH + H+ (R01728, EC 1.3.1.12). Catalysed by prephenate dehydrogenase: tyrC (Ptc2401_02182).
- Succinate semialdehyde <=> Succinate. Succinate semialdehyde + NAD+ + H2O <=> Succinate + NADH + H+ (R00713, EC 1.2.1.16). Catalysed by succinate-semialdehyde dehydrogenase / glutarate-semialdehyde dehydrogenase: sad.
- Succinate semialdehyde <=> Succinate. Succinate semialdehyde + NADP+ + H2O <=> Succinate + NADPH + H+ (R00714, EC 1.2.1.16, 1.2.1.79). Catalysed by succinate-semialdehyde dehydrogenase / glutarate-semialdehyde dehydrogenase: sad.
- alpha-D-Glucose 6-phosphate <=> D-Glucose 1-phosphate. D-Glucose 1-phosphate <=> alpha-D-Glucose 6-phosphate (R00959, EC 5.4.2.2). Catalysed by phosphoglucomutase: pgm.
- L-Arogenate <=> L-Phenylalanine. L-Arogenate <=> L-Phenylalanine + H2O + CO2 (R00691, EC 4.2.1.51). Catalysed by prephenate dehydratase: pheA.
- Hexadecanoic acid <=> Palmitoyl-CoA. ATP + Hexadecanoic acid + CoA <=> AMP + Palmitoyl-CoA + Diphosphate (R01280, EC 6.2.1.3). Catalysed by long-chain-fatty-acid---CoA ligase: Ptc2401_01081, fadD (Ptc2401_01102).
- Ubiquinone + NADH + H+ => Ubiquinol + NAD+. Ubiquinone + NADH + H+ + 4 H+ <=> Ubiquinol + NAD+ + 4 H+ (R11945, EC 7.1.1.2). Catalysed by NADH-quinone oxidoreductase subunit A: ndhC (Ptc2401_01435); NADH-quinone oxidoreductase subunit B: nuoB (Ptc2401_01434); NADH-quinone oxidoreductase subunit C: ndhJ (Ptc2401_01433); NADH-quinone oxidoreductase subunit D: nqo4 (Ptc2401_01432); NADH-quinone oxidoreductase subunit H: nuoH (Ptc2401_01431); NADH-quinone oxidoreductase subunit I: ndhI (Ptc2401_01430); NADH-quinone oxidoreductase subunit J: nuoJ (Ptc2401_01429); NADH-quinone oxidoreductase subunit K: nuoK (Ptc2401_01428); NADH-quinone oxidoreductase subunit L: nuoL (Ptc2401_01427); NADH-quinone oxidoreductase subunit M: nuoM (Ptc2401_01426); NADH-quinone oxidoreductase subunit N: nuoN (Ptc2401_01425).
- D-Ribose 5-phosphate <=> 5-Phospho-alpha-D-ribose 1-diphosphate. ATP + D-Ribose 5-phosphate <=> AMP + 5-Phospho-alpha-D-ribose 1-diphosphate (R01049, EC 2.7.6.1). Catalysed by ribose-phosphate pyrophosphokinase: prs (Ptc2401_00711).
- Thiosulfate <=> Sulfate. Thiosulfate + 5 H2O + 8 Ferricytochrome c <=> 2 Sulfate + 8 Ferrocytochrome c + 10 H+ (R10151). Catalysed by L-cysteine S-thiosulfotransferase: Ptc2401_00852; L-cysteine S-thiosulfotransferase: Ptc2401_00849; S-sulfosulfanyl-L-cysteine sulfohydrolase: yfkN_2 (Ptc2401_00854); sulfur-oxidizing protein SoxY: Ptc2401_00008, Ptc2401_00850; sulfur-oxidizing protein SoxZ: Ptc2401_00009, Ptc2401_00851.
- Plastoquinol + Oxidized plastocyanin => Plastoquinone + Reduced plastocyanin. Plastoquinol + 2 Oxidized plastocyanin + 2 H+ <=> Plastoquinone + 2 Reduced plastocyanin + 4 H+ (R03817, EC 7.1.1.6). Catalysed by cytochrome b6-f complex iron-sulfur subunit: petC_2 (Ptc2401_01878).
- Hydrogen sulfide <=> Sulfur. Hydrogen sulfide + 2 Ferricytochrome c <=> Sulfur + 2 Ferrocytochrome c + 2 H+ (R09499, EC 1.8.2.3). Catalysed by sulfide dehydrogenase [flavocytochrome c] flavoprotein chain: fccB_1 (Ptc2401_00011), fccB_2 (Ptc2401_00848); cytochrome subunit of sulfide dehydrogenase: fccA (Ptc2401_00010).
- 2-Oxoadipate <=> Glutaryl-CoA. 2-Oxoadipate + CoA + NAD+ <=> Glutaryl-CoA + CO2 + NADH + H+ (R01933, EC 1.2.1.-). Catalysed by dihydrolipoyl dehydrogenase: pdhD.
- Malonyl-[acyl-carrier protein] + Hexadecanoyl-[acp] <=> 3-Oxostearoyl-[acp]. Hexadecanoyl-[acp] + Malonyl-[acyl-carrier protein] <=> 3-Oxostearoyl-[acp] + Acyl-carrier protein + CO2 (R07762, EC 2.3.1.179). Catalysed by 3-oxoacyl-[acyl-carrier-protein] synthase II: fabF.
- 3-Oxostearoyl-[acp] <=> (3R)-3-Hydroxyoctadecanoyl-[acyl-carrier protein]. 3-Oxostearoyl-[acp] + NADPH + H+ <=> (3R)-3-Hydroxyoctadecanoyl-[acyl-carrier protein] + NADP+ (R07763, EC 1.1.1.100). Catalysed by 3-oxoacyl-[acyl-carrier protein] reductase: fabG_1.
- (2E)-Octadecenoyl-[acp] <=> Octadecanoyl-[acyl-carrier protein]. (2E)-Octadecenoyl-[acp] + NADH + H+ <=> Octadecanoyl-[acyl-carrier protein] + NAD+ (R07765, EC 1.3.1.9). Catalysed by enoyl-[acyl-carrier protein] reductase I: fabI.
- CoA <=> Acyl-carrier protein. CoA + Apo-[acyl-carrier protein] <=> Adenosine 3',5'-bisphosphate + Acyl-carrier protein (R01625, EC 2.7.8.7). Catalysed by holo-[acyl-carrier protein] synthase: acpS (Ptc2401_00200).
- L-Glutamate <=> L-Glutamine. L-Glutamine + H2O <=> L-Glutamate + Ammonia (R00256, EC 3.5.1.2, 6.3.5.5). Catalysed by carbamoyl-phosphate synthase large subunit: carB_1, carB_2; carbamoyl-phosphate synthase small subunit: carA; phosphoribosylformylglycinamidine synthase subunit PurQ / glutaminase: purQ.
- L-Glutamate <=> D-Glutamate (R00260, EC 5.1.1.3). Catalysed by glutamate racemase: murI (Ptc2401_01895).
- 2-Oxoglutarate <=> L-Glutamate. 2 L-Glutamate + NADP+ <=> L-Glutamine + 2-Oxoglutarate + NADPH + H+ (R00114, EC 1.4.1.13). Catalysed by glutamate synthase (NADPH) large chain: gltB_2; glutamate synthase (NADPH) small chain: gltD, gltB_1.
- (4R)-4-Hydroxy-2-oxoglutarate <=> L-erythro-4-Hydroxyglutamate. L-erythro-4-Hydroxyglutamate + 2-Oxoglutarate <=> (4R)-4-Hydroxy-2-oxoglutarate + L-Glutamate (R05052, EC 2.6.1.1). Catalysed by aspartate aminotransferase: Ptc2401_00787.
- Ammonia <=> Hydroxylamine. Ammonia + NAD+ + H2O <=> Hydroxylamine + NADH + H+ (R00143, EC 1.7.99.1). Catalysed by hydroxylamine reductase: hcp (Ptc2401_01172).
- Acetate <=> Acetyl adenylate. ATP + Acetate <=> Diphosphate + Acetyl adenylate (R00316, EC 6.2.1.1). Catalysed by acetyl-CoA synthetase: acsA.
- Acetyl adenylate <=> Acetyl-CoA. Acetyl adenylate + CoA <=> AMP + Acetyl-CoA (R00236, EC 6.2.1.1). Catalysed by acetyl-CoA synthetase: acsA.
- Acetaldehyde <=> Acetate. Acetaldehyde + NAD+ + H2O <=> Acetate + NADH + H+ (R00710, EC 1.2.1.3). Catalysed by aldehyde dehydrogenase (NAD+): alkH.
- Pyruvate <=> (R)-Lactate. (R)-Lactate + 2 Ferricytochrome c <=> Pyruvate + 2 Ferrocytochrome c + 2 H+ (R00197, EC 1.1.2.4). Catalysed by D-lactate dehydrogenase (cytochrome): Ptc2401_01621.
- Acetyl phosphate <=> Acetate. Acetyl phosphate + H2O <=> Acetate + Orthophosphate (R00317, EC 3.6.1.7). Catalysed by acylphosphatase: acyP (Ptc2401_00078).
- L-Cysteate <=> 3-Sulfopyruvate. L-Cysteate + 2-Oxoglutarate <=> 3-Sulfopyruvate + L-Glutamate (R02433, EC 2.6.1.1). Catalysed by aspartate aminotransferase: Ptc2401_00787.
- D-Alanine <=> D-Alanyl-D-alanine. ATP + 2 D-Alanine <=> ADP + Orthophosphate + D-Alanyl-D-alanine (R01150, EC 6.3.2.4). Catalysed by D-alanine-D-alanine ligase: ddl (Ptc2401_00720).
- 3-Sulfinylpyruvate <=> 3-Sulfino-L-alanine. 3-Sulfino-L-alanine + 2-Oxoglutarate <=> 3-Sulfinylpyruvate + L-Glutamate (R02619, EC 2.6.1.1). Catalysed by aspartate aminotransferase: Ptc2401_00787.
- L-Cysteine + [Enzyme]-cysteine <=> [Enzyme]-S-sulfanylcysteine. [Enzyme]-cysteine + L-Cysteine <=> [Enzyme]-S-sulfanylcysteine + L-Alanine (R07460, EC 2.8.1.7). Catalysed by cysteine desulfurase: nifS (Ptc2401_02062).
- Mercaptopyruvate <=> L-Cysteine. L-Cysteine + 2-Oxoglutarate <=> Mercaptopyruvate + Glutamate (R00896, EC 2.6.1.1). Catalysed by aspartate aminotransferase: Ptc2401_00787.
- Oxaloacetate <=> L-Aspartate. L-Aspartate + H2O + Oxygen <=> Oxaloacetate + Ammonia + Hydrogen peroxide (R00357, EC 1.4.3.16). Catalysed by L-aspartate oxidase: nadB.
- Oxaloacetate <=> Pyruvate. Oxaloacetate + 2 Sodium cation <=> Pyruvate + CO2 + 2 Sodium cation (R12212, EC 7.2.4.2). Catalysed by oxaloacetate decarboxylase (Na+ extruding) subunit gamma: Ptc2401_01010; carboxybiotin decarboxylase: gcdB (Ptc2401_01012).
- L-Threonine O-3-phosphate <=> D-1-Aminopropan-2-ol O-phosphate. L-Threonine O-3-phosphate <=> D-1-Aminopropan-2-ol O-phosphate + CO2 (R06530, EC 4.1.1.81). Catalysed by threonine-phosphate decarboxylase: cobD (Ptc2401_01261).
- 2-Oxoglutarate <=> Succinyl-CoA. 2-Oxoglutarate + CoA + NAD+ <=> Succinyl-CoA + CO2 + NADH + H+ (R08549, EC 1.2.1.105). Catalysed by dihydrolipoyl dehydrogenase: pdhD.
- D-Glutamate <=> D-Glutamine. D-Glutamine + H2O <=> D-Glutamate + Ammonia (R01579, EC 3.5.1.2). Catalysed by phosphoribosylformylglycinamidine synthase subunit PurQ / glutaminase: purQ.
- (S)-Methylmalonate semialdehyde <=> Methylmalonate. (S)-Methylmalonate semialdehyde + NAD+ + H2O <=> Methylmalonate + NADH + H+ (R03869, EC 1.2.1.3). Catalysed by aldehyde dehydrogenase (NAD+): alkH.
- L-Phenylalanine <=> 2-Phenylacetamide. L-Phenylalanine + Oxygen <=> 2-Phenylacetamide + CO2 (R00698, EC 1.11.1.21). Catalysed by catalase-peroxidase: katG (Ptc2401_01328).
- 4-Coumaryl alcohol <=> p-Hydroxyphenyl lignin (R04007, EC 1.11.1.21). Catalysed by catalase-peroxidase: katG.
- Coniferyl alcohol <=> Guaiacyl lignin (R02596, EC 1.11.1.21). Catalysed by catalase-peroxidase: katG.
- Sinapyl alcohol <=> Syringyl lignin (R03919, EC 1.11.1.21). Catalysed by catalase-peroxidase: katG.
- Itaconate <=> Itaconyl-CoA. ATP + Itaconate + CoA <=> ADP + Orthophosphate + Itaconyl-CoA (R02404, EC 6.2.1.5). Catalysed by succinyl-CoA synthetase alpha subunit: sucD_1; succinyl-CoA synthetase beta subunit: sucC_2.
- GTP <=> Guanosine 3'-diphosphate 5'-triphosphate. ATP + GTP <=> AMP + Guanosine 3'-diphosphate 5'-triphosphate (R00429, EC 2.7.6.5). Catalysed by GTP diphosphokinase / guanosine-3',5'-bis(diphosphate) 3'-diphosphatase: relA (Ptc2401_01918).
- Guanosine 3'-diphosphate 5'-triphosphate <=> Guanosine 3',5'-bis(diphosphate). Guanosine 3'-diphosphate 5'-triphosphate + H2O <=> Guanosine 3',5'-bis(diphosphate) + Orthophosphate (R03409, EC 3.6.1.11, 3.6.1.40). Catalysed by exopolyphosphatase / guanosine-5'-triphosphate,3'-diphosphate pyrophosphatase: ppx (Ptc2401_00462), gppA (Ptc2401_02195).
- Guanosine 3',5'-bis(diphosphate) <=> GDP. Guanosine 3',5'-bis(diphosphate) + H2O <=> GDP + Diphosphate (R00336, EC 3.1.7.2). Catalysed by GTP diphosphokinase / guanosine-3',5'-bis(diphosphate) 3'-diphosphatase: relA.
- Guanine <=> GMP. GMP + Diphosphate <=> Guanine + 5-Phospho-alpha-D-ribose 1-diphosphate (R01229, EC 2.4.2.8). Catalysed by hypoxanthine phosphoribosyltransferase: hpt (Ptc2401_00199).
- Xanthine <=> Xanthosine 5'-phosphate. Xanthosine 5'-phosphate + Diphosphate <=> Xanthine + 5-Phospho-alpha-D-ribose 1-diphosphate (R02142, EC 2.4.2.8). Catalysed by hypoxanthine phosphoribosyltransferase: hpt.
- Xanthosine 5'-phosphate <=> Xanthosine. Xanthosine 5'-phosphate + H2O <=> Xanthosine + Orthophosphate (R02719, EC 3.1.3.5). Catalysed by 5'/3'-nucleotidase: surE.
- Xanthosine <=> Xanthine. Xanthosine + Orthophosphate <=> Xanthine + alpha-D-Ribose 1-phosphate (R02297, EC 2.4.2.1). Catalysed by purine-nucleoside phosphorylase: punA.
- dGTP <=> dGMP. dGTP + H2O <=> dGMP + Diphosphate (R01855, EC 3.6.1.-). Catalysed by XTP/dITP diphosphohydrolase: rdgB (Ptc2401_00481).
- Deoxyguanosine <=> dGMP. dGMP + H2O <=> Deoxyguanosine + Orthophosphate (R01968, EC 3.1.3.5). Catalysed by 5'/3'-nucleotidase: surE.
- Deoxyguanosine <=> Guanine. Deoxyguanosine + Orthophosphate <=> Guanine + 2-Deoxy-D-ribose 1-phosphate (R01969, EC 2.4.2.1). Catalysed by purine-nucleoside phosphorylase: punA.
- GTP <=> dGTP. GTP + Formate <=> dGTP + CO2 + H2O (R11633, EC 1.1.98.6). Catalysed by ribonucleoside-triphosphate reductase (formate): nrdD (Ptc2401_01002).
- Tetrahydrofolate <=> 10-Formyltetrahydrofolate. 10-Formyltetrahydrofolate + H2O <=> Formate + Tetrahydrofolate (R00944, EC 3.5.1.10). Catalysed by formyltetrahydrofolate deformylase: purU (Ptc2401_01829).
- Folinic acid <=> 5,10-Methenyltetrahydrofolate. ATP + Folinic acid + H+ <=> ADP + Orthophosphate + 5,10-Methenyltetrahydrofolate (R02301, EC 6.3.3.2). Catalysed by 5-formyltetrahydrofolate cyclo-ligase: Ptc2401_01093.
- Tetrahydrofolate <=> 10-Formyltetrahydrofolate. L-Methionyl-tRNA + 10-Formyltetrahydrofolate <=> Tetrahydrofolate + N-Formylmethionyl-tRNA (R03940, EC 2.1.2.9). Catalysed by methionyl-tRNA formyltransferase: fmt (Ptc2401_00640).
- Tetrahydrofolate <=> 5,10-Methenyltetrahydrofolate. 5'-Phosphoribosylglycinamide + 5,10-Methenyltetrahydrofolate + H2O <=> 5'-Phosphoribosyl-N-formylglycinamide + Tetrahydrofolate (R04326, EC 2.1.2.2). Catalysed by phosphoribosylglycinamide formyltransferase 1: purN.
- L-Methionine <=> Methanethiol. O-Acetyl-L-homoserine + Methanethiol <=> L-Methionine + Acetate (R00651, EC 2.5.1.49). Catalysed by O-acetylhomoserine (thiol)-lyase: mdeA (Ptc2401_01600).
- Hydrogen sulfide <=> Thiosulfate. Thiosulfate + Menaquinol <=> Sulfite + Hydrogen sulfide + Menaquinone (R10149, EC 1.8.5.5). Catalysed by thiosulfate reductase / polysulfide reductase chain A: psrA (Ptc2401_02170).
- Adenylyl sulfate <=> P1,P4-Bis(5'-adenosyl)tetraphosphate. Adenylyl sulfate + ATP <=> Sulfate + P1,P4-Bis(5'-adenosyl)tetraphosphate (R01618, EC 2.7.7.53). Catalysed by ATP adenylyltransferase: Ptc2401_01442.
- Adenosine <=> Adenine. Adenosine + Orthophosphate <=> Adenine + alpha-D-Ribose 1-phosphate (R01561, EC 2.4.2.1). Catalysed by purine-nucleoside phosphorylase: punA.
- AMP <=> Adenine. AMP + Diphosphate <=> Adenine + 5-Phospho-alpha-D-ribose 1-diphosphate (R00190, EC 2.4.2.7). Catalysed by adenine phosphoribosyltransferase: apt (Ptc2401_01887).
- P1,P4-Bis(5'-adenosyl)tetraphosphate <=> ADP. ADP + ATP <=> Orthophosphate + P1,P4-Bis(5'-adenosyl)tetraphosphate (R00126, EC 2.7.7.53). Catalysed by ATP adenylyltransferase: Ptc2401_01442.
- 3',5'-Cyclic AMP <=> AMP. 3',5'-Cyclic AMP + H2O <=> AMP (R00191, EC 3.1.4.53). Catalysed by 3',5'-cyclic-AMP phosphodiesterase: Ptc2401_00576.
- dADP <=> dAMP. ATP + dAMP <=> ADP + dADP (R01547, EC 2.7.4.3). Catalysed by adenylate kinase: adk.
- dAMP <=> Deoxyadenosine. dAMP + H2O <=> Deoxyadenosine + Orthophosphate (R02088, EC 3.1.3.5). Catalysed by 5'/3'-nucleotidase: surE.
- Deoxyadenosine <=> Adenine. Deoxyadenosine + Orthophosphate <=> Adenine + 2-Deoxy-D-ribose 1-phosphate (R02557, EC 2.4.2.1). Catalysed by purine-nucleoside phosphorylase: punA.
- ATP <=> dATP. ATP + Formate <=> dATP + CO2 + H2O (R11634, EC 1.1.98.6). Catalysed by ribonucleoside-triphosphate reductase (formate): nrdD.
- Cob(I)yrinate a,c diamide <=> Adenosyl cobyrinate a,c diamide. Cob(I)yrinate a,c diamide + ATP <=> Adenosyl cobyrinate a,c diamide + Triphosphate (R05220, EC 2.5.1.17). Catalysed by cob(I)alamin adenosyltransferase: yvqK.
- Phytyl diphosphate <=> Geranylgeranyl diphosphate. Geranylgeranyl diphosphate + 3 H+ + 3 NADPH <=> Phytyl diphosphate + 3 NADP+ (R02063, EC 1.3.1.83). Catalysed by geranylgeranyl diphosphate/geranylgeranyl-bacteriochlorophyllide a reductase: cbrA (Ptc2401_00022).
- 1-(5'-Phosphoribosyl)-5-amino-4-imidazolecarboxamide <=> 5-Amino-4-imidazolecarboxyamide. 1-(5'-Phosphoribosyl)-5-amino-4-imidazolecarboxamide + Diphosphate <=> 5-Amino-4-imidazolecarboxyamide + 5-Phospho-alpha-D-ribose 1-diphosphate (R04378, EC 2.4.2.7). Catalysed by adenine phosphoribosyltransferase: apt.
- Hypoxanthine <=> Deoxyinosine. Deoxyinosine + Orthophosphate <=> Hypoxanthine + 2-Deoxy-D-ribose 1-phosphate (R02748, EC 2.4.2.1). Catalysed by purine-nucleoside phosphorylase: punA.
- IMP <=> Hypoxanthine. IMP + Diphosphate <=> Hypoxanthine + 5-Phospho-alpha-D-ribose 1-diphosphate (R01132, EC 2.4.2.8). Catalysed by hypoxanthine phosphoribosyltransferase: hpt.
- all-trans-Neurosporene <=> Chloroxanthin. all-trans-Neurosporene + H2O <=> Chloroxanthin (R07532, EC 4.2.1.131). Catalysed by carotenoid 1,2-hydratase: Ptc2401_01879.
- Spheroidene <=> Hydroxyspheroidene. Spheroidene + H2O <=> Hydroxyspheroidene (R07536, EC 4.2.1.131). Catalysed by carotenoid 1,2-hydratase: Ptc2401_01879.
- Spheroidenone <=> Hydroxyspheroidenone. Spheroidenone + H2O <=> Hydroxyspheroidenone (R07539, EC 4.2.1.131). Catalysed by carotenoid 1,2-hydratase: Ptc2401_01879.
- Dimethylallyl diphosphate <=> tRNA containing 6-isopentenyladenosine. Dimethylallyl diphosphate + tRNA adenine <=> Diphosphate + tRNA containing 6-isopentenyladenosine (R01122, EC 2.5.1.75). Catalysed by tRNA dimethylallyltransferase: miaA (Ptc2401_01309).
- 3-Methyl-2-oxobutanoic acid <=> L-Valine. L-Valine + Pyruvate <=> 3-Methyl-2-oxobutanoic acid + L-Alanine (R01215, EC 2.6.1.66). Catalysed by alanine-synthesizing transaminase: alaA.
- D-Fructose 1-phosphate <=> Glycerone phosphate. D-Fructose 1-phosphate <=> Glycerone phosphate + D-Glyceraldehyde (R02568, EC 4.1.2.13). Catalysed by fructose-bisphosphate aldolase, class II: fda.
- D-Fructose <=> D-Fructose 1-phosphate. Protein N(pi)-phospho-L-histidine + D-Fructose <=> Protein histidine + D-Fructose 1-phosphate (R03232, EC 2.7.1.202). Catalysed by fructose PTS system EIIA component: fruA (Ptc2401_00376).
- beta-D-Glucose <=> beta-D-Glucose 6-phosphate. ATP + beta-D-Glucose <=> ADP + beta-D-Glucose 6-phosphate (R01600, EC 2.7.1.2). Catalysed by glucokinase: glcK.
- CTP <=> CMP. CTP + H2O <=> CMP + Diphosphate (R00515, EC 3.6.1.-). Catalysed by nucleoside triphosphate pyrophosphatase: yhdE (Ptc2401_01308).
- CMP <=> Cytidine. CMP + H2O <=> Cytidine + Orthophosphate (R00511, EC 3.1.3.5). Catalysed by 5'/3'-nucleotidase: surE.
- CDP <=> CMP. ATP + CMP <=> ADP + CDP (R00512, EC 2.7.4.25). Catalysed by CMP/dCMP kinase: cmk (Ptc2401_01893).
- dUDP <=> dUMP. ATP + dUMP <=> ADP + dUDP (R02098, EC 2.7.4.9). Catalysed by dTMP kinase: tmk.
- dUMP <=> dCMP. dCMP + H2O <=> dUMP + Ammonia (R01663, EC 3.5.4.12). Catalysed by dCMP deaminase: Ptc2401_01450.
- dUTP <=> UTP. UTP + Formate <=> dUTP + CO2 + H2O (R11635, EC 1.1.98.6). Catalysed by ribonucleoside-triphosphate reductase (formate): nrdD.
- CTP <=> dCTP. CTP + Formate <=> dCTP + CO2 + H2O (R11636, EC 1.1.98.6). Catalysed by ribonucleoside-triphosphate reductase (formate): nrdD.
- L-Lysine <=> (3S)-3,6-Diaminohexanoate (R00461, EC 5.4.3.2). Catalysed by lysine 2,3-aminomutase: kamA (Ptc2401_01487).
- Glutaconyl-1-CoA <=> Crotonoyl-CoA. Glutaconyl-1-CoA <=> Crotonoyl-CoA + CO2 (R03028, EC 1.3.8.6, 7.2.4.5). Catalysed by carboxybiotin decarboxylase: gcdB.
- L-Serine <=> L-Cysteine. L-Serine + Hydrogen sulfide <=> L-Cysteine + H2O (R00891, EC 4.2.1.22). Catalysed by cystathionine beta-synthase: cbs.
- L-Serine <=> 5,10-Methylenetetrahydromethanopterin. L-Serine + 5,6,7,8-Tetrahydromethanopterin <=> 5,10-Methylenetetrahydromethanopterin + Glycine + H2O (R09099, EC 2.1.2.1). Catalysed by glycine hydroxymethyltransferase: glyA.
- N-Acetyl-D-glucosamine <=> N-Acetyl-alpha-D-glucosamine 1-phosphate. N-Acetyl-D-glucosamine + ATP <=> N-Acetyl-alpha-D-glucosamine 1-phosphate + ADP (R08968, EC 2.7.1.162, 2.7.1.-). Catalysed by N-acetylmuramate 1-kinase: Ptc2401_00210.
- Chitobiose <=> N-Acetyl-D-glucosamine. Chitobiose + H2O <=> 2 N-Acetyl-D-glucosamine (R00022, EC 3.2.1.52). Catalysed by beta-N-acetylhexosaminidase: nag3 (Ptc2401_00131), Ptc2401_02188.
- Uroporphyrinogen I <=> Coproporphyrinogen I. Uroporphyrinogen I <=> Coproporphyrinogen I + 4 CO2 (R04972, EC 4.1.1.37). Catalysed by uroporphyrinogen decarboxylase: hemE.
- Protoporphyrin <=> Magnesium protoporphyrin. ATP + Protoporphyrin + Magnesium cation + H2O <=> ADP + Orthophosphate + Magnesium protoporphyrin + 2 H+ (R03877, EC 6.6.1.1). Catalysed by magnesium chelatase subunit H: cobN_1 (Ptc2401_00751), cobN_2 (Ptc2401_02045), cobN_3 (Ptc2401_02046); magnesium chelatase subunit D: bchD (Ptc2401_00750); magnesium chelatase subunit I: bchI (Ptc2401_00749).
- Magnesium protoporphyrin <=> Magnesium protoporphyrin monomethyl ester. S-Adenosyl-L-methionine + Magnesium protoporphyrin <=> S-Adenosyl-L-homocysteine + Magnesium protoporphyrin monomethyl ester (R04237, EC 2.1.1.11). Catalysed by magnesium-protoporphyrin O-methyltransferase: bchM (Ptc2401_02047).
- Divinylprotochlorophyllide <=> Protochlorophyllide. Divinylprotochlorophyllide + 2 H+ <=> Protochlorophyllide (R06271). Catalysed by divinyl protochlorophyllide a 8-vinyl-reductase: Ptc2401_02078.
- Chlorophyllide <=> Chlorophyll a. Chlorophyllide + Phytyl diphosphate <=> Chlorophyll a + Diphosphate (R06284, EC 2.5.1.62). Catalysed by chlorophyll/bacteriochlorophyll a synthase: Ptc2401_00566, Ptc2401_00764.
- Protochlorophyllide <=> Chlorophyllide. Chlorophyllide + Oxidized ferredoxin + 2 ADP + 2 Orthophosphate <=> Protochlorophyllide + Reduced ferredoxin + 2 ATP + 2 H2O (R06282, EC 1.3.7.7). Catalysed by light-independent protochlorophyllide reductase subunit L: bchL (Ptc2401_02080); light-independent protochlorophyllide reductase subunit N: chlN (Ptc2401_02082); light-independent protochlorophyllide reductase subunit B: bchB_3 (Ptc2401_02081).
- Divinylprotochlorophyllide <=> Protochlorophyllide. Divinylprotochlorophyllide + NADPH + H+ <=> Protochlorophyllide + NADP+ (R06896, EC 1.3.1.75). Catalysed by divinyl chlorophyllide a 8-vinyl-reductase: azoB (Ptc2401_01320).
- Hydroxyproline <=> L-1-Pyrroline-3-hydroxy-5-carboxylate. Hydroxyproline + NAD+ <=> L-1-Pyrroline-3-hydroxy-5-carboxylate + NADH + H+ (R03291, EC 1.5.1.2). Catalysed by pyrroline-5-carboxylate reductase: proC.
- Hydroxyproline <=> L-1-Pyrroline-3-hydroxy-5-carboxylate. Hydroxyproline + NADP+ <=> L-1-Pyrroline-3-hydroxy-5-carboxylate + NADPH + H+ (R03293, EC 1.5.1.2). Catalysed by pyrroline-5-carboxylate reductase: proC.
- alpha-D-Ribose 1-phosphate <=> D-Ribose 5-phosphate (R01057, EC 5.4.2.2). Catalysed by phosphoglucomutase: pgm.
- UMP <=> UTP. UTP + H2O <=> UMP + Diphosphate (R00662, EC 3.6.1.-). Catalysed by nucleoside triphosphate pyrophosphatase: yhdE.
- UMP <=> Uridine. UMP + H2O <=> Uridine + Orthophosphate (R00963, EC 3.1.3.5). Catalysed by 5'/3'-nucleotidase: surE.
- Thiamin diphosphate <=> Thiamin monophosphate. Thiamin diphosphate + H2O <=> Thiamin monophosphate + Orthophosphate (R00615, EC 3.6.1.-). Catalysed by ribosome biogenesis GTPase / thiamine phosphate phosphatase: rsgA.
- Thiamin diphosphate <=> Thiamin triphosphate. Thiamin diphosphate + ADP <=> Thiamin triphosphate + AMP (R11319, EC 2.7.4.3). Catalysed by adenylate kinase: adk.
- Inositol 1-phosphate <=> myo-Inositol. Inositol 1-phosphate + H2O <=> myo-Inositol + Orthophosphate (R01185, EC 3.1.3.25). Catalysed by myo-inositol-1(or 4)-monophosphatase: suhB.
- Triacylated phosphatidyl-myo-inositol monomannoside <=> Triacylated phosphatidyl-myo-inositol dimannoside. GDP-D-mannose + Triacylated phosphatidyl-myo-inositol monomannoside <=> GDP + Triacylated phosphatidyl-myo-inositol dimannoside (R12041, EC 2.4.1.346). Catalysed by phosphatidyl-myo-inositol dimannoside synthase: pimB_2 (Ptc2401_00359).
- Phosphatidyl-myo-inositol monomannoside <=> Phosphatidyl-myo-inositol dimannoside. GDP-D-mannose + Phosphatidyl-myo-inositol monomannoside <=> GDP + Phosphatidyl-myo-inositol dimannoside (R12040, EC 2.4.1.346). Catalysed by phosphatidyl-myo-inositol dimannoside synthase: pimB_2.
- 2-Polyprenyl-6-methoxy-1,4-benzoquinone <=> 2-Polyprenyl-3-methyl-6-methoxy-1,4-benzoquinone. 2-Polyprenyl-6-methoxy-1,4-benzoquinone + S-Adenosyl-L-methionine <=> 2-Polyprenyl-3-methyl-6-methoxy-1,4-benzoquinone + S-Adenosyl-L-homocysteine (R08774). Catalysed by demethylmenaquinone methyltransferase / 2-methoxy-6-polyprenyl-1,4-benzoquinol methylase: ubiE.
- Links Ubiquinol and Ubiquinone. 2 Ubiquinol + Oxygen + 4 H+ <=> 2 Ubiquinone + 2 H2O + 4 H+ (R11325, EC 7.1.1.7). Catalysed by cytochrome bd ubiquinol oxidase subunit I: cydA (Ptc2401_01824); cytochrome bd ubiquinol oxidase subunit II: cydB (Ptc2401_01825).
